Path2Models BMID000000141363: Biosynthesis of siderophore group nonribosomal peptides
Organism: Rubrivivax gelatinosus (strain NBRC 100245 / IL144)
1 reaction and 1 gene.
The model assigns no subsystems; reactions are grouped by the KEGG pathway of their KEGG reaction, so a group may be only a fragment of its pathway. Arrows are two-way because the pipeline did not curate directions.

- chorismate(2-) ⇌ isochorismate(2-) in the intracellular. chorismate hydroxymutase (EC 5.4.4.2, 5.4.99.6), encoded by RGE_06730.